Ascorbate and aldarate metabolism in an organism or community that the file does not name
Subsystem of unknown_taxon_SEED_model (freiburgermsu/CommScores), a genome-scale metabolic model of an organism or community that the file does not name. It holds 6 reactions and 8 genes.
The model file names no subsystems; reactions are grouped by the subsystem or pathway that their identifiers have in BiGG, VMH, KEGG or MetaCyc, so a group may be only a fragment of its pathway.

1. galactarate hydro lyase 5 dehydro 4 deoxy D glucarate forming, EC 4.2.1.42
   D-Mucic acid => H2O + 5-Dehydro-4-deoxy-D-glucarate  (cytosol)
   Genes: EL_S16_assembly.RAST.CDS.2166 or EL_S16_assembly.RAST.CDS.2166_mRNA

2. 5-Dehydro-4-deoxy-D-glucarate tartronate-semialdehyde-lyase, EC 4.1.2.20
   5-Dehydro-4-deoxy-D-glucarate <=> Pyruvate + Tartronate semialdehyde  (cytosol)
   Genes: EL_S16_assembly.RAST.CDS.2163 or EL_S16_assembly.RAST.CDS.2163_mRNA

3. rxn02346, EC 4.1.2.20
   Pyruvate + Tartronate semialdehyde <=> 2-Dehydro-3-deoxy-D-glucarate  (cytosol)
   Genes: EL_S16_assembly.RAST.CDS.2163 or EL_S16_assembly.RAST.CDS.2163_mRNA

4. D-glucarate hydro-lyase, EC 4.2.1.40
   D-Glucarate => H2O + 2-Dehydro-3-deoxy-D-glucarate  (cytosol)
   Genes: EL_S16_assembly.RAST.CDS.1424 or EL_S16_assembly.RAST.CDS.1424_mRNA

5. L-ascorbate 6-phosphate lactonase, EC 3.1.1.-
   H2O + L-Ascorbate 6-phosphate => 3-keto-L-gulonate-6-phosphate  (cytosol)
   Genes: EL_S16_assembly.RAST.CDS.1030 or EL_S16_assembly.RAST.CDS.1030_mRNA

6. D-Glucarate hydro-lyase, EC 4.2.1.40
   D-Glucarate => H2O + 5-Dehydro-4-deoxy-D-glucarate  (cytosol)
   Genes: EL_S16_assembly.RAST.CDS.1424 or EL_S16_assembly.RAST.CDS.1424_mRNA